# Cardiolipin Biosynthesis CL(8:0/10:0/a-15:0/i-21:0) (SMP0304507)

Organism: Mus musculus
Category: Metabolite Pathway / Metabolic

## Summary
Cardiolipin (CL) is an important component of the inner mitochondrial membrane where it constitutes about 20% of the total lipid composition. It is essential for the optimal function of numerous enzymes that are involved in mitochondrial energy metabolism (Wikipedia). Cardiolipin biosynthesis occurs mainly in the mitochondria, but there also exists an alternative synthesis route for CDP-diacylglycerol that takes place in the endoplasmic reticulum. This second route may supplement this pathway. All membrane-localized enzymes are coloured dark green in the image. First, dihydroxyacetone phosphate (or glycerone phosphate) from glycolysis is used by the cytosolic enzyme glycerol-3-phosphate dehydrogenase [NAD(+)] to synthesize sn-glycerol 3-phosphate. Second, the mitochondrial outer membrane enzyme glycerol-3-phosphate acyltransferase esterifies an acyl-group to the sn-1 position of sn-glycerol 3-phosphate to form 1-acyl-sn-glycerol 3-phosphate (lysophosphatidic acid or LPA). Third, the enzyme 1-acyl-sn-glycerol-3-phosphate acyltransferase converts LPA into phosphatidic acid (PA or 1,2-diacyl-sn-glycerol 3-phosphate) by esterifying an acyl-group to the sn-2 position of the glycerol backbone. PA is then transferred to the inner mitochondrial membrane to continue cardiolipin synthesis. Fourth, magnesium-dependent phosphatidate cytidylyltransferase catalyzes the conversion of PA into CDP-diacylglycerol. Fifth, CDP-diacylglycerol--glycerol-3-phosphate 3-phosphatidyltransferase synthesizes phosphatidylglycerophosphate (PGP). Sixth, phosphatidylglycerophosphatase and protein-tyrosine phosphatase dephosphorylates PGP to form phosphatidylglycerol (PG). Last, cardiolipin synthase catalyzes the synthesis of cardiolipin by transferring a phosphatidyl group from a second CDP-diacylglycerol to PG. It requires a divalent metal cation cofactor.

## Proteins
Glycerol-3-phosphate dehydrogenase [NAD(+)], cytoplasmic (Gpd1, P13707); Glycerol-3-phosphate dehydrogenase [NAD(+)], cytoplasmic (Gpd1, Q5DTS5); 1-Acyl-sn-glycerol-3-phosphate acyltransferase epsilon (Agpat5, Q9D1E8); 1-acyl-sn-glycerol-3-phosphate acyltransferase epsilon (Agpat5, Q8CGN6); Phosphatidate cytidylyltransferase 2 (Cds2, Q99L43); Phosphatidate cytidylyltransferase 2 (Cds2, Q6NSU1); CDP-diacylglycerol--glycerol-3-phosphate 3-phosphatidyltransferase, mitochondrial (Pgs1, Q8BHF7); CDP-diacylglycerol--glycerol-3-phosphate 3-phosphatidyltransferase, mitochondrial (Pgs1, Q8R4R7); Phosphatidylglycerophosphatase and protein-tyrosine phosphatase 1 (Ptpmt1, Q66GT5); Phosphatidylglycerophosphatase and protein-tyrosine phosphatase 1 (Ptpmt1, Q9D622); Glycerol-3-phosphate acyltransferase; Cardiolipin synthase

## Genes in the diagram
Gpam, Crls1

## Metabolites
CDP-DG(a-15:0/i-21:0); Coenzyme A; Cytidine monophosphate; Cytidine triphosphate; Decanoyl-CoA; Dihydroxyacetone phosphate; Glycerol 3-phosphate; Hydrogen Ion; LysoPA(8:0/0:0); NAD; NADH; Octanoyl-CoA; PA(8:0/10:0); PG(16:0/16:0); Phosphate; Pyrophosphate; Water

## Reactions among these elements
1. Dihydroxyacetone phosphate + NADH => Glycerol 3-phosphate + NAD; enzyme: Glycerol-3-phosphate dehydrogenase [NAD(+)], cytoplasmic (Gpd1)
2. Octanoyl-CoA + Glycerol 3-phosphate => Coenzyme A + LysoPA(8:0/0:0); enzyme: Glycerol-3-phosphate acyltransferase (Gpam)

## References
PMID 3027100, PMID 3755721, PMID 3015943, PMID 1721057, PMID 16682971, PMID 16141072